A KEGG organism pathway
Organism: Bacillus subtilis subsp. subtilis OH 131.1 (Prokaryotes > Bacteria > Bacilli > Bacillus)
Projected from a reference pathway through KEGG orthologs, so not all of it need apply to this organism.

## Reaction sequence 1
Step 1: Phosphatidate => CDP-diacylglycerol. CTP + Phosphatidate <=> Diphosphate + CDP-diacylglycerol (R01799, EC 2.7.7.41). Catalysed by phosphatidate cytidylyltransferase: Q433_09430.
Step 2: CDP-diacylglycerol => Phosphatidylserine. CDP-diacylglycerol + L-Serine <=> CMP + Phosphatidylserine (R01800, EC 2.7.8.8). Catalysed by CDP-diacylglycerol---serine O-phosphatidyltransferase: Q433_01400.
Step 3: Phosphatidylserine => Phosphatidylethanolamine. Phosphatidylserine <=> Phosphatidylethanolamine + CO2 (R02055, EC 4.1.1.65). Catalysed by phosphatidylserine decarboxylase: Q433_01410.

## Further reactions
1,2-Diacyl-sn-glycerol => Phosphatidate. ATP + 1,2-Diacyl-sn-glycerol <=> ADP + Phosphatidate (R02240, EC 2.7.1.107). Catalysed by diacylglycerol kinase (ATP): Q433_03805.
sn-Glycero-3-phosphocholine => sn-Glycerol 3-phosphate + Choline. sn-Glycero-3-phosphocholine + H2O <=> Choline + sn-Glycerol 3-phosphate (R01030, EC 3.1.4.46). Catalysed by glycerophosphoryl diester phosphodiesterase: Q433_01330, Q433_05445, Q433_13215.
sn-Glycerol 3-phosphate <=> Glycerone phosphate. sn-Glycerol 3-phosphate + NAD+ <=> Glycerone phosphate + NADH + H+ (R00842, EC 1.1.1.94). Catalysed by glycerol-3-phosphate dehydrogenase (NAD(P)+): Q433_12440.
1-Acyl-sn-glycerol 3-phosphate => Phosphatidate. Phosphatidate + CoA <=> 1-Acyl-sn-glycerol 3-phosphate + Acyl-CoA (R02241, EC 2.3.1.51). Catalysed by 1-acyl-sn-glycerol-3-phosphate acyltransferase: Q433_05405.
Glycerone phosphate => sn-Glycerol 1-phosphate. sn-Glycerol 1-phosphate + NAD+ <=> Glycerone phosphate + NADH + H+ (R05679, EC 1.1.1.261). Catalysed by glycerol-1-phosphate dehydrogenase [NAD(P)+]: Q433_15560.
sn-Glycerol 1-phosphate => Heptaprenylglyceryl phosphate. sn-Glycerol 1-phosphate + all-trans-Heptaprenyl diphosphate <=> Heptaprenylglyceryl phosphate + Diphosphate (R12699, EC 2.5.1.-). Catalysed by heptaprenylglyceryl phosphate synthase: Q433_03745.
Heptaprenylglycerol => Diacetylheptaprenylglycerol. Heptaprenylglycerol + 2 Acetyl-CoA <=> Diacetylheptaprenylglycerol + 2 CoA (R12701, EC 2.3.1.-). Catalysed by heptaprenylglycerol acetyltransferase: Q433_19140.
Glycerone phosphate => sn-Glycerol 1-phosphate. sn-Glycerol 1-phosphate + NADP+ <=> Glycerone phosphate + NADPH + H+ (R05680, EC 1.1.1.261). Catalysed by glycerol-1-phosphate dehydrogenase [NAD(P)+]: Q433_15560.
sn-Glycerol 3-phosphate <=> Glycerone phosphate. sn-Glycerol 3-phosphate + NADP+ <=> Glycerone phosphate + NADPH + H+ (R00844, EC 1.1.1.94). Catalysed by glycerol-3-phosphate dehydrogenase (NAD(P)+): Q433_12440.
sn-Glycerol 3-phosphate <=> Glycerone phosphate. sn-Glycerol 3-phosphate + FAD <=> Glycerone phosphate + FADH2 (R00848, EC 1.1.5.3). Catalysed by glycerol-3-phosphate dehydrogenase: Q433_05285.
sn-Glycerol 3-phosphate => CDP-glycerol. CTP + sn-Glycerol 3-phosphate <=> Diphosphate + CDP-glycerol (R00856, EC 2.7.7.39). Catalysed by glycerol-3-phosphate cytidylyltransferase: Q433_19580.
sn-Glycerol 3-phosphate => 1-Acyl-sn-glycerol 3-phosphate. Acyl phosphate + sn-Glycerol 3-phosphate <=> 1-Acyl-sn-glycerol 3-phosphate + Orthophosphate (R12241, EC 2.3.1.275). Catalysed by acyl phosphate:glycerol-3-phosphate acyltransferase: Q433_10670.
sn-Glycero-3-phosphoethanolamine => Ethanolamine + sn-Glycerol 3-phosphate. sn-Glycero-3-phosphoethanolamine + H2O <=> Ethanolamine + sn-Glycerol 3-phosphate (R01470, EC 3.1.4.46). Catalysed by glycerophosphoryl diester phosphodiesterase: Q433_01330, Q433_05445, Q433_13215.
CDP-diacylglycerol => Phosphatidylglycerophosphate. CDP-diacylglycerol + sn-Glycerol 3-phosphate <=> CMP + Phosphatidylglycerophosphate (R01801, EC 2.7.8.5). Catalysed by CDP-diacylglycerol---glycerol-3-phosphate 3-phosphatidyltransferase: Q433_09620.
Phosphatidylglycerol => Cardiolipin. 2 Phosphatidylglycerol <=> Cardiolipin + Glycerol (R07390, EC 2.7.8.-). Catalysed by cardiolipin synthase A/B: Q433_20450, Q433_20475.

## Other genes on the map
ytpA (Q433_16550): phospholipase [K01048; EC 3.1.1.5]
Q433_20085: phospholipase

This pathway is Glycerophospholipid metabolism - Bacillus subtilis subsp. subtilis OH 131.1.
KEGG pathway bsus00564
Class: Metabolism > Lipid metabolism

## Modules complete in this genome
Phosphatidylethanolamine (PE) biosynthesis, PA => PS => PE (M00093)
